One subsystem of GCA_900447045.1 (dienerlab/2026_strain_course), a genome-scale metabolic model of an organism or community that the file does not name: 5 reactions and 7 genes.

1. 1-Deoxy-D-xylulose-5-phosphate pyruvate-lyase (carboxylating), EC 2.2.1.7
   H+ + Pyruvate + Glyceraldehyde3-phosphate → CO2 + 1-deoxy-D-xylulose5-phosphate  (cytosol)
   Genes: UAWH01000014_1_329 or UAWH01000018_1_65

2. thiazole synthase, EC 2.8.1.10
   1-deoxy-D-xylulose5-phosphate + C-terminal Gly-NH-CH(2)-C(O)SH residue + Iminoglycine → 2 H2O + (2R,5Z)-4-methyl-5-[2-(phosphonatooxy)ethylidene]-2,5-dihydro-1,3-thiazole-2-carboxylate + C-terminal Gly-Gly residue  (cytosol)
   Genes: UAWH01000014_1_1118

3. 2-iminoacetate synthase, EC 4.1.99.19
   NADPH + S-Adenosyl-L-methionine + L-Tyrosine → H+ + NADP + L-Methionine + p-Cresol + 5'-Deoxyadenosine + Iminoglycine  (cytosol)
   Genes: UAWH01000014_1_1119

4. RXN-9787, EC 2.8.1.7
   L-Cysteine + a [ThiI sulfur-carrier protein]-L-cysteine → L-Alanine + a ThiI persulfide  (cytosol)
   Genes: UAWH01000003_1_2 or UAWH01000005_1_495 or UAWH01000016_1_153

5. RXN-9788, EC 2.8.1.7
   2 Reducedferredoxin + a ThiI persulfide + Adenylated-ThiS-Proteins → AMP + 2 Oxidizedferredoxin + a [ThiI sulfur-carrier protein]-L-cysteine + C-terminal Gly-NH-CH(2)-C(O)SH residue  (cytosol)
   Genes: UAWH01000003_1_2 or UAWH01000005_1_495 or UAWH01000016_1_153

Genes: UAWH01000014_1_329, UAWH01000018_1_65, UAWH01000003_1_2, UAWH01000005_1_495, UAWH01000016_1_153, UAWH01000014_1_1118, UAWH01000014_1_1119

Subsystem: thiazole component of thiamine diphosphate biosynthesis I